One subsystem of SRR9206290.asm1 (Gibbons-Lab/2021_microbiome_course_data), a genome-scale metabolic model of an organism or community that the file does not name: 30 reactions and 20 genes.
The model file names no subsystems; reactions are grouped by the subsystem or pathway that their identifiers have in BiGG, VMH, KEGG or MetaCyc, so a group may be only a fragment of its pathway.

1. 4-aminobutyrate transaminase, EC 2.6.1.19
   4-Aminobutanoate + 2-Oxoglutarate => L-Glutamate + Succinic semialdehyde  (cytosol)
   Genes: k141_131_38

2. Acetylornithine transaminase, EC 2.6.1.11
   N2-Acetyl-L-ornithine + 2-Oxoglutarate <=> N-Acetyl-L-glutamate 5-semialdehyde + L-Glutamate  (cytosol)
   Genes: k141_131_38

3. N-acetyl-g-glutamyl-phosphate reductase, EC 1.2.1.38
   N-Acetyl-L-glutamate 5-semialdehyde + NADP+ + Phosphate <=> N-Acetyl-L-glutamyl 5-phosphate + H+ + NADPH  (cytosol)
   Genes: k141_131_37

4. N-acetylornithine deacetylase
   N-Acetyl-L-glutamate 5-semialdehyde + H2O => Acetate + L-Glutamate 5-semialdehyde  (cytosol)
   Genes: k141_98_149

5. L-glutamate 5-semialdehyde dehydratase (spontaneous)
   L-Glutamate 5-semialdehyde => 1-Pyrroline-5-carboxylate + H2O + H+  (cytosol)
   Genes: none (spontaneous)

6. Pyrroline-5-carboxylate reductase, EC 1.5.1.2
   1-Pyrroline-5-carboxylate + 2 H+ + NADPH => NADP+ + L-Proline  (cytosol)
   Genes: k141_131_39 or k141_89_10

7. Pyrroline-5-carboxylate reductase(nadh), EC 1.5.1.2, 1.5.99.8
   1-Pyrroline-5-carboxylate + 2 H+ + NADH => NAD+ + L-Proline  (cytosol)
   Genes: k141_131_39 or k141_89_10

8. Ornithine transaminase, EC 2.6.1.13
   2-Oxoglutarate + Ornithine <=> L-Glutamate 5-semialdehyde + L-Glutamate  (cytosol)
   Genes: k141_131_38

9. Glutamate 5-kinase, EC 2.7.2.11
   ATP + L-Glutamate => ADP + L-Glutamate 5-phosphate  (cytosol)
   Genes: k141_125_33 or k141_125_34

10. Glutamate-5-semialdehyde dehydrogenase, EC 1.2.1.41
   L-Glutamate 5-phosphate + H+ + NADPH => L-Glutamate 5-semialdehyde + NADP+ + Phosphate  (cytosol)
   Genes: k141_125_34

11. Glutamate 5 semialdehyde dehydrogenase, EC 1.2.1.41
   L-Glutamate 5-phosphate + H+ + NADH => L-Glutamate 5-semialdehyde + NAD+ + Phosphate  (cytosol)
   Genes: k141_125_34

12. Acetylglutamate kinase, EC 2.7.2.8
   N-Acetyl-L-glutamate + ATP => N-Acetyl-L-glutamyl 5-phosphate + ADP  (cytosol)
   Genes: k141_113_19

13. Acetylornithine deacetylase, EC 3.5.1.14, 3.5.1.16
   N2-Acetyl-L-ornithine + H2O => Acetate + Ornithine  (cytosol)
   Genes: k141_98_149

14. Ornithine carbamoyltransferase, EC 2.1.3.3
   Carbamoyl phosphate + Ornithine <=> L-Citrulline + H+ + Phosphate  (cytosol)
   Genes: k141_125_35

15. Argininosuccinate synthase, EC 6.3.4.5
   L-Aspartate + ATP + L-Citrulline => AMP + N(omega)-(L-Arginino)succinate + H+ + Diphosphate  (cytosol)
   Genes: k141_125_19 or k141_131_36

16. Argininosuccinate lyase, EC 4.3.2.1
   N(omega)-(L-Arginino)succinate <=> L-Arginine + Fumarate  (cytosol)
   Genes: k141_125_19

17. Arginine decarboxylase, EC 4.1.1.19
   L-Arginine + H+ => Agmatine + CO2  (cytosol)
   Genes: k141_113_20

18. L Arginine pyruvate transaminase, EC 2.6.1.84
   L-Arginine + Pyruvate <=> 2-Oxoarginine + L-Alanine  (cytosol)
   Genes: k141_113_39

19. Aminopeptidase (pro-gly)
   H2O + L-Prolinylglycine => Glycine + L-Proline  (cytosol)
   Genes: k141_74_12 or k141_9_41

20. Arginine decarboxylase, EC 4.1.1.19
   L-Arginine + H+ => Agmatine + CO2  (periplasm)
   Genes: k141_113_20

21. Carbamoyl-phosphate synthase (glutamine-hydrolysing), EC 6.3.5.5
   2 ATP + L-Glutamine + H2O + Bicarbonate => 2 ADP + Carbamoyl phosphate + L-Glutamate + 2 H+ + Phosphate  (cytosol)
   Genes: k141_71_21 or k141_71_22 or (k141_37_35 and k141_71_21) or (k141_71_21 and k141_71_22)

22. L hydroxyproline reductase  NAD, EC 1.5.1.12, 1.5.1.2
   L 1 Pyrroline 3 hydroxy 5 carboxylate + 2 H+ + NADH => Trans 4 Hydroxy L proline + NAD+  (cytosol)
   Genes: k141_89_10

23. L hydroxyproline reductase  NADP, EC 1.5.1.12, 1.5.1.2
   L 1 Pyrroline 3 hydroxy 5 carboxylate + 2 H+ + NADPH <=> Trans 4 Hydroxy L proline + NADP+  (cytosol)
   Genes: k141_89_10

24. 5-methylthioribose kinase, EC 2.7.1.100
   5-Methylthio-D-ribose + ATP => 5-Methylthio-5-deoxy-D-ribose 1-phosphate + ADP + H+  (cytosol)

25. 5-methylthioribose-1-phosphate isomerase, EC 5.3.1.23
   5-Methylthio-5-deoxy-D-ribose 1-phosphate <=> 5-Methylthio-5-deoxy-D-ribulose 1-phosphate  (cytosol)

26. 5-Methylthio-5-deoxy-D-ribulose 1-phosphate dehydratase, EC 4.2.1.109
   5-Methylthio-5-deoxy-D-ribulose 1-phosphate => 2,3-diketo-5-methylthio-1-phosphopentane + H2O  (cytosol)

27. PY5CCR
   L 1 Pyrroline 3 hydroxy 5 carboxylate + NADH + 2 H+ => Trans 4 Hydroxy L proline + NAD+  (cytosol)
   Genes: k141_89_10

28. PY5CCR2
   L 1 Pyrroline 3 hydroxy 5 carboxylate + NADPH + 2 H+ => Trans 4 Hydroxy L proline + NADP+  (cytosol)
   Genes: k141_89_10

29. PY5CDHE
   L 1 Pyrroline 3 hydroxy 5 carboxylate + 2 H2O + NADP+ => L erythro 4 Hydroxyglutamate + H+ + NADPH  (cytosol)

30. L erythro 4 Hydroxyglutamate2 oxoglutarate aminotransferase, EC 2.6.1.23
   2-Oxoglutarate + L erythro 4 Hydroxyglutamate => 4 Hydroxy 2 oxoglutarate + L-Glutamate  (cytosol)
   Genes: k141_50_33 or k141_51_11

Subsystem: Arginine and proline metabolism